CP022560 (sDiegoMart/coralme): Valine, leucine, and isoleucine metabolism
Organism: an organism or community that the file does not name
17 reactions and 14 genes.
The model file names no subsystems; reactions are grouped by the subsystem or pathway that their identifiers have in BiGG, VMH, KEGG or MetaCyc, so a group may be only a fragment of its pathway.

1. 3-hydroxyisobutyryl-CoA hydrolase, EC 3.1.2.4
   H2O + (S)-3-Hydroxyisobutyryl-CoA -> H+ + CoA + 3-Hydroxy-2-methylpropanoate  (cytosol)

2. Acetolactate synthase, EC 2.2.1.6
   H+ + 2 Pyruvate -> CO2 + (S)-2-Acetolactate  (cytosol)
   Genes: G_PA14_09820 or (G_PA14_62150 and G_PA14_62160)

3. Ketol-acid reductoisomerase (2,3-dihydroxy-3-methylbutanoate), EC 1.1.1.383, 1.1.1.86
   NADP+ + (R)-2,3-Dihydroxy-3-methylbutanoate <-> H+ + NADPH + (S)-2-Acetolactate  (cytosol)
   Genes: G_PA14_62130

4. Acyl CoA dehydrogenase  isobutyryl CoA, EC 1.3.99.2
   O2 + 2 Isobutyryl-CoA -> 2 H2O + 2 2-Methylprop-2-enoyl-CoA  (cytosol)
   Genes: G_PA14_31540

5. Dihydroxy-acid dehydratase (2,3-dihydroxy-3-methylbutanoate), EC 4.2.1.9
   (R)-2,3-Dihydroxy-3-methylbutanoate -> H2O + 3-Methyl-2-oxobutanoate  (cytosol)
   Genes: G_PA14_04630

6. 2-isopropylmalate synthase, EC 2.3.3.13
   H2O + 3-Methyl-2-oxobutanoate + Acetyl-CoA -> H+ + CoA + 3-Carboxy-3-hydroxy-4-methylpentanoate  (cytosol)
   Genes: G_PA14_15030

7. 2-isopropylmalate hydratase, EC 4.2.1.33, 4.2.1.35
   H2O + 2-Isopropylmaleate <-> 3-Carboxy-3-hydroxy-4-methylpentanoate  (cytosol)
   Genes: G_PA14_23750 and G_PA14_23760

8. Valine transaminase, EC 2.6.1.42, 2.6.1.6
   2-Oxoglutarate + L-Valine <-> L-Glutamate + 3-Methyl-2-oxobutanoate  (cytosol)
   Genes: G_PA14_66260

9. Isoleucine transaminase, EC 2.6.1.42
   2-Oxoglutarate + L-Isoleucine <-> L-Glutamate + (S)-3-Methyl-2-oxopentanoate  (cytosol)
   Genes: G_PA14_66260

10. Leucine transaminase (irreversible), EC 2.6.1.42, 2.6.1.6, 2.6.1.67
   L-Glutamate + 4-Methyl-2-oxopentanoate -> 2-Oxoglutarate + L-Leucine  (cytosol)
   Genes: G_PA14_66260

11. 3-isopropylmalate dehydrogenase, EC 1.1.1.85
   NAD+ + 3-Carboxy-2-hydroxy-4-methylpentanoate -> H+ + NADH + 3-Carboxy-4-methyl-2-oxopentanoate  (cytosol)
   Genes: G_PA14_23790

12. 2-Oxo-4-methyl-3-carboxypentanoate decarboxylation, EC 1.1.1.85
   H+ + 3-Carboxy-4-methyl-2-oxopentanoate -> CO2 + 4-Methyl-2-oxopentanoate  (cytosol)
   Genes: G_PA_s0001

13. 3-isopropylmalate dehydratase, EC 4.2.1.33, 4.2.1.35
   3-Carboxy-2-hydroxy-4-methylpentanoate <-> H2O + 2-Isopropylmaleate  (cytosol)
   Genes: G_PA14_23750 and G_PA14_23760

14. L-threonine deaminase, EC 4.3.1.19
   L-Threonine -> Ammonium + 2-Oxobutanoate  (cytosol)
   Genes: G_PA14_04320 or G_PA14_47100

15. 2-aceto-2-hydroxybutanoate synthase, EC 2.2.1.6
   H+ + Pyruvate + 2-Oxobutanoate -> CO2 + (S)-2-Aceto-2-hydroxybutanoate  (cytosol)
   Genes: G_PA14_09820 or (G_PA14_62150 and G_PA14_62160)

16. Ketol-acid reductoisomerase (2-Acetolactate), EC 1.1.1.86
   H+ + NADPH + (S)-2-Aceto-2-hydroxybutanoate <-> NADP+ + (R)-2,3-Dihydroxy-3-methylpentanoate  (cytosol)
   Genes: G_PA14_62130

17. Dihydroxy-acid dehydratase (2,3-dihydroxy-3-methylpentanoate), EC 4.2.1.9, 4.2.1.96
   (R)-2,3-Dihydroxy-3-methylpentanoate -> H2O + (S)-3-Methyl-2-oxopentanoate  (cytosol)
   Genes: G_PA14_04630